Path2Models BMID000000142663: Propanoate metabolism
Organism: Glaciecola psychrophila 170
18 reactions and 25 genes.
The model assigns no subsystems; reactions are grouped by the KEGG pathway of their KEGG reaction, so a group may be only a fragment of its pathway. Arrows are two-way because the pipeline did not curate directions.

1. Acetyl-CoA:acetyl-CoA C-acetyltransferase (MNXR341_i), EC 2.3.1.16, 2.3.1.9
   CoA + acetoacetyl-CoA(4-) <=> 2 acetyl-CoA(4-)  (intracellular)
   Genes: C427_0296 or C427_1828 or C427_4025
   KEGG R00238

2. 3-Oxopropanoate:NAD+ oxidoreductase (decarboxylating, CoA-acetylating) (MNXR3607_i), EC 1.2.1.-, 1.2.1.18, 1.2.1.27
   CoA + 3-oxopropanoate + NAD(+) <=> NADH(2-) + CO(2) + acetyl-CoA(4-)  (intracellular)
   Genes: C427_0838 or C427_4627
   KEGG R00705

3. 3-Oxopropanoate:NADP+ oxidoreductase (decarboxylating, CoA-acetylating) (MNXR5704_i), EC 1.2.1.-, 1.2.1.18
   CO(2) + acetyl-CoA(4-) + NADPH <=> CoA + 3-oxopropanoate + NADP(+)  (intracellular)
   Genes: C427_0838 or C427_4627
   KEGG R00706

4. 3-oxopropanoate:NADP+ oxidoreductase (CoA-malonylating) (MNXR8994_i), EC 1.2.1.-, 1.2.1.18, 1.2.1.75
   H(+) + malonyl-CoA(5-) + NADPH <=> CoA + 3-oxopropanoate + NADP(+)  (intracellular)
   Genes: C427_0838 or C427_4627
   KEGG R00740

5. Acetyl-CoA:carbon-dioxide ligase (ADP-forming) (MNXR358_i), EC 6.4.1.2
   H(+) + malonyl-CoA(5-) + ADP + phosphate <=> acetyl-CoA(4-) + ATP + bicarbonate  (intracellular)
   Genes: C427_0152 or C427_0153 or C427_3335 or C427_4087
   KEGG R00742

6. (S)-Methylmalonate semialdehyde:NAD+ oxidoreductase (CoA-propanoylating) (MNXR3609_i), EC 1.2.1.27
   CoA + NAD(+) + (S)-methylmalonate semialdehyde <=> NADH(2-) + CO(2) + propionyl-CoA(4-)  (intracellular)
   Genes: C427_0838 or C427_4627
   KEGG R00935

7. 3-Oxopropanoate:NAD+ oxidoreductase (decarboxylating, CoA-acetylating) (MNXR15324_i), EC 1.2.1.18
   H(+) + NADH(2-) + (R)-methylmalonyl-CoA(5-) <=> CoA + NAD(+) + (S)-methylmalonate semialdehyde  (intracellular)
   Genes: C427_0838 or C427_4627
   KEGG R03381

8. propanoyl-CoA:phosphate propanoyltransferase (MNXR4501_i), EC 2.3.1.8, 2.3.1.n10
   CoA + propanoyl phosphate <=> propionyl-CoA(4-) + phosphate  (intracellular)
   Genes: C427_2021
   KEGG R00921

9. Propionyladenylate:CoA propionyltransferase (MNXR5630_i), EC 6.2.1.1, 6.2.1.17
   H(+) + AMP + propionyl-CoA(4-) <=> CoA + propanoyl-AMP(1-)  (intracellular)
   Genes: C427_3400 or C427_0349
   KEGG R00926

10. ATP:propanoate adenylyltransferase (MNXR5887_i), EC 2.8.3.1, 6.2.1.1, 6.2.1.17
   H(+) + ATP + propionate <=> diphosphate(3-) + propanoyl-AMP(1-)  (intracellular)
   Genes: C427_3400 or C427_0349
   KEGG R01354

11. 3-Hydroxypropionyl-CoA hydro-lyase (MNXR4458_i), EC 4.2.1.116, 4.2.1.17
   H2O + acryloyl-CoA(4-) <=> 3-hydroxypropanoyl-CoA(4-)  (intracellular)
   Genes: C427_1899 or C427_2667 or C427_3755 or C427_4389 or C427_5358
   KEGG R03045

12. glycerone-phosphate phosphate-lyase (methylglyoxal-forming) (MNXR3520_i), EC 4.2.3.3
   methylglyoxal + phosphate <=> glycerone phosphate  (intracellular)
   Genes: C427_4540
   KEGG R01016

13. 2-Hydroxybutane-1,2,3-tricarboxylate hydro-lyase (MNXR3440_i), EC 4.2.1.79
   (2R,3S)-2-methylcitrate <=> (Z)-but-2-ene-1,2,3-tricarboxylate + H2O  (intracellular)
   Genes: C427_2876
   KEGG R04424

14. (2S,3R)-3-Hydroxybutane-1,2,3-tricarboxylate hydro-lyase (MNXR3548_i), EC 4.2.1.99
   (2S,3R)-3-hydroxybutane-1,2,3-tricarboxylate <=> (Z)-but-2-ene-1,2,3-tricarboxylate + H2O  (intracellular)
   Genes: C427_1272 or C427_1273
   KEGG R04425

15. ATP:propanoate phosphotransferase (MNXR4375_i), EC 2.7.2.1, 2.7.2.15
   ATP + propionate <=> propanoyl phosphate + ADP  (intracellular)
   Genes: C427_2022
   KEGG R01353

16. Succinate:CoA ligase (ADP-forming) (MNXR4958_i), EC 6.2.1.4, 6.2.1.5
   ADP + phosphate + succinyl-CoA(5-) <=> CoA + succinate(2-) + ATP  (intracellular)
   Genes: C427_2229 or C427_2230
   KEGG R00405

17. (2S,3R)-3-hydroxybutane-1,2,3-tricarboxylate pyruvate-lyase (succinate-forming) (MNXR3442_i), EC 4.1.3.30
   pyruvate + succinate(2-) <=> (2S,3R)-3-hydroxybutane-1,2,3-tricarboxylate  (intracellular)
   Genes: C427_2938
   KEGG R00409

18. Succinate:CoA ligase (GDP-forming) (MNXR55927_i), EC 6.2.1.4
   H(+) + CoA + succinate(2-) + GTP <=> GDP(2-) + phosphate + succinyl-CoA(5-)  (intracellular)
   Genes: C427_2229 or C427_2230
   KEGG R00432